# Nitrogen cycle - Streptomyces sp. HU2014
KEGG pathway sthu01310
Organism: Streptomyces sp. HU2014 (Prokaryotes > Bacteria > Actinomycetota > Streptomyces)
Genes are placed on KEGG's reference pathway by orthology. The organism may not use every step.
Only part of this genome's gene assignments is listed here.
Class: Pathway map

Reactions
  Nitrate => Nitrite. Nitrite + Acceptor + H2O <=> Nitrate + Reduced acceptor (R00798, EC 1.7.99.-). Catalysed by assimilatory nitrate reductase catalytic subunit: M1P56_11815.
